One subsystem of Path2Models BMID000000142651, a genome-scale metabolic model of Morganella morganii subsp. morganii KT: 9 reactions and 8 genes.
The model assigns no subsystems; reactions are grouped by the KEGG pathway of their KEGG reaction, so a group may be only a fragment of its pathway. Arrows are two-way because the pipeline did not curate directions.

reaction | equation | compartment | EC | gene rule | PMID
ATP:(R)-glycerate 3-phosphotransferase | H(+) + 3-phospho-D-glycerate + ADP <=> D-glycerate + ATP | intracellular | 2.7.1.31 | MU9_3405 | -
glycerol:NAD+ 2-oxidoreductase | H(+) + NADH(2-) + glycerone <=> NAD(+) + alditol | intracellular | 1.1.1.1, 1.1.1.14, 1.1.1.287, 1.1.1.6, 1.1.99.22 | MU9_3422 | -
ATP:glycerol 3-phosphotransferase | H(+) + sn-glycerol 3-phosphate(2-) + ADP <=> ATP + alditol | intracellular | 2.7.1.30 | MU9_579 | -
glycerol:NADP+ 2-oxidoreductase (glycerone-forming) | H(+) + glycerone + NADPH <=> NADP(+) + alditol | intracellular | 1.1.1.-, 1.1.1.156 | MU9_3422 | -
sn-glycerol-3-phosphate phosphohydrolase | H2O + sn-glycerol 3-phosphate(2-) <=> alditol + phosphate | intracellular | 3.1.3.21 | MU9_579 | -
acyl-CoA:1-acyl-sn-glycerol-3-phosphate 2-O-acyltransferase | a 1,2-diacylglycerol-3-phosphate + CoA <=> 1-acyl-sn-glycerol 3-phosphate + acyl-CoA | intracellular | 2.3.1.51 | MU9_881 | -
acyl-CoA:sn-glycerol-3-phosphate 1-O-acyltransferase | CoA + 1-acyl-sn-glycerol 3-phosphate <=> acyl-CoA + sn-glycerol 3-phosphate(2-) | intracellular | 2.3.1.15 | MU9_2731 or MU9_3291 or MU9_727 | -
ATP:1,2-diacylglycerol 3-phosphotransferase | H(+) + a 1,2-diacylglycerol-3-phosphate + ADP <=> ATP + 1,2-diacyl-sn-glycerol | intracellular | 2.7.1.107 | MU9_728 | -
1,2-diacyl-sn-glycerol 3-phosphate phosphohydrolase | 1,2-diacyl-sn-glycerol + phosphate <=> a 1,2-diacylglycerol-3-phosphate + H2O | intracellular | 3.1.3.4, 3.1.3.81 | MU9_728 | -

Genes: MU9_3405, MU9_881, MU9_2731, MU9_3291, MU9_727, MU9_579, MU9_3422, MU9_728

Subsystem: Glycerolipid metabolism